AGORA2 Salmonella enterica subsp enterica serovar Montevideo str 29N: Aminobenzoate degradation
Organism: Salmonella enterica subsp enterica serovar Montevideo str 29N
8 reactions and 9 genes.

1. 4 hydroxybenzoate carboxy lyase phenol forming (4HBZCL)
   4-hydroxybenzoate + H+ ⇌ CO2 + Phenol  (cytosol)
   Genes: SEEM29N_RS28520

2. Aryl dialkyl phosphate hydrolase (ADAPH)
   Aryl dialkyl phosphate + H2O ⇌ Dialkyl phosphate + H+ + Phenol  (cytosol)
   Genes: WP_001530701.1 or SEEM29N_RS34655

3. 4-Nitrophenyl phosphate phosphohydrolase (4NTPPH2), EC 3.1.3.1, 3.1.3.2, 3.1.3.41
   4-nitrophenyl phosphate(2-) + H2O → H+ + phosphate + 4-Hydroxynitrobenzene, p-Nitrophenol  (cytosol)
   Genes: WP_000985570.1 or WP_000217907.1

4. ATP:anthranilate N-adenylyltransferase (AAT)
   anthranilate + ATP ⇌ N-Adenylylanthranilate + Diphosphate  (cytosol)
   Genes: SEEM29N_RS44295

5. 4-aminobenzoate,NADPH:oxygen oxidoreductase (1-hydroxylating, decarboxylating) (ABZOOR)
   4-Aminobenzoate + 2 H+ + NADPH + O2 → 4-Aminophenol + CO2 + H2O + NADP+  (cytosol)
   Genes: SEEM29N_RS41685

6. 4-aminobenzoate,NADH:oxygen oxidoreductase (1-hydroxylating, decarboxylating) (ABZOR)
   4-Aminobenzoate + 2 H+ + NADH + O2 → 4-Aminophenol + CO2 + H2O + NAD+  (cytosol)
   Genes: SEEM29N_RS41685

7. Acylamide aminohydrolase (BZAMAH), EC 3.5.1.4
   Benzamide + H2O → benzoate + Ammonium  (cytosol)
   Genes: SEEM29N_RS38565

8. Dihydrophloroglucinol hydrolase (DHPGH)
   Dihydrophloroglucinol + H2O ⇌ 3-Hydroxy-5-oxohexanoate + H+  (cytosol)
   Genes: SEEM29N_RS25030